Exchange and demand reactions in an organism or community that the file does not name
Subsystem of bin38_SPAdes_re-assembly_contigs.fa_assembly.RAST.mdl (vicru93/Community-scale-metabolic-modelling-in-AD), a genome-scale metabolic model of an organism or community that the file does not name. It holds 107 reactions.

Boundary reactions, extracellular space, both ways: D-Mannitol; Ala-His; D-Lactate; N-Acetyl-D-glucosamine; D-Mannose; L-Methionine; L-Leucine; Dulcose; Hg2+; NADP; L-Tyrosine; Putrescine; Nitrous oxide; Fe-enterochlin; Glycerol-3-phosphate; gly-pro-L; Fumarate; H2; CoA; gly-asp-L; gly-asn-L; Thiamin; Mg; Ornithine; Cd2+; L-Isoleucine; Fe2+; Acetate; GMP; L-Methionine S-oxide; L-methionine R-oxide; H+; Gly-Gln; S-Adenosyl-L-methionine; Ethanol; gly-glu-L; Cys-Gly; Urea; L-Cystine; Ala-Ala; L-Glutamate; Nitrite; 4-Hydroxybenzoate; ala-L-Thr-L; L-Valine; met-L-ala-L; Uracil; O2; GLUM; ala-L-asp-L; Spermidine; Ursin; Sulfate; D-Fructose; L-alanylglycine; Pb; H2S; BIOT; Gly-Cys; Mn2+; Maltose; H2S2O3; Gly-Tyr; Zn2+; Ni2+; Sucrose; Folate; Salicin; Galactose; D-Ribose; Enterobactin; Gly-Leu; Cl-; AMP; L-Tryptophan; Na+; Co2+; H2O; Ala-Gln; Phosphate; Gly-Phe; Thyminose; Acetaldehyde; L-Arginine; Gly-Met; Sulfite; Ca2+; K+; NO; Formate; L-Aspartate; TRHL; Tetrathionate; Pyruvate; D-Glucose; ala-L-glu-L; fe3; BET; D-Methionine; Riboflavin; Cu2+; NH3; Ala-Leu; CO2; Succinate.
Boundary reactions, cytosol, leaves the system: glycogen(n-1); Biomass.